A KEGG organism pathway
Organism: Vibrio coralliilyticus OCN014 (Prokaryotes > Bacteria > other Gammaproteobacteria > Vibrio)
Projected from a reference pathway through KEGG orthologs, so not all of it need apply to this organism.
Only part of this genome's gene assignments is listed here.

Reaction sequence 1 (genes listed for only part of it):
1) Pantothenate => D-4'-Phosphopantothenate. Reaction R03018.
2) D-4'-Phosphopantothenate => (R)-4'-Phosphopantothenoyl-L-cysteine. CTP + D-4'-Phosphopantothenate + L-Cysteine <=> CMP + Diphosphate + (R)-4'-Phosphopantothenoyl-L-cysteine (R04231, EC 6.3.2.5). Catalysed by phosphopantothenoylcysteine decarboxylase / phosphopantothenate---cysteine ligase: JV59_38670.
3) (R)-4'-Phosphopantothenoyl-L-cysteine => Pantetheine 4'-phosphate. (R)-4'-Phosphopantothenoyl-L-cysteine <=> Pantetheine 4'-phosphate + CO2 (R03269, EC 4.1.1.36). Catalysed by phosphopantothenoylcysteine decarboxylase / phosphopantothenate---cysteine ligase: JV59_38670.
4) Pantetheine 4'-phosphate <=> Dephospho-CoA. ATP + Pantetheine 4'-phosphate <=> Diphosphate + Dephospho-CoA (R03035, EC 2.7.7.3). Catalysed by pantetheine-phosphate adenylyltransferase: coaD (JV59_38640).
5) Dephospho-CoA => CoA. ATP + Dephospho-CoA <=> ADP + CoA (R00130, EC 2.7.1.24). Catalysed by dephospho-CoA kinase: coaE (JV59_01415).

Reaction sequence 2 (genes listed for only part of it):
1) L-Valine <=> 3-Methyl-2-oxobutanoic acid. L-Valine + 2-Oxoglutarate <=> 3-Methyl-2-oxobutanoic acid + L-Glutamate (R01214, EC 2.6.1.42). Catalysed by branched-chain amino acid aminotransferase: JV59_39160.
2) 3-Methyl-2-oxobutanoic acid => 2-Dehydropantoate. 5,10-Methylenetetrahydrofolate + 3-Methyl-2-oxobutanoic acid + H2O <=> Tetrahydrofolate + 2-Dehydropantoate (R01226, EC 2.1.2.11). Catalysed by 3-methyl-2-oxobutanoate hydroxymethyltransferase: JV59_01525.
3) 2-Dehydropantoate <=> (R)-Pantoate. Reaction R02472.
4) New starting compound: L-Aspartate => beta-Alanine. L-Aspartate <=> beta-Alanine + CO2 (R00489, EC 4.1.1.11). Catalysed by aspartate 1-decarboxylase: JV59_33645.
5) (R)-Pantoate + beta-Alanine => Pantothenate. ATP + (R)-Pantoate + beta-Alanine <=> AMP + Diphosphate + Pantothenate (R02473, EC 6.3.2.1). Catalysed by pantoate--beta-alanine ligase: panC (JV59_01520).

Further reactions:
Pantetheine 4'-phosphate <=> Dephospho-CoA. Dephospho-CoA + H2O <=> Pantetheine 4'-phosphate + AMP (R03036, EC 3.6.1.9). Catalysed by nucleoside triphosphate diphosphatase: mazG (JV59_36905).
CoA + Apo-[acyl-carrier protein] => Acyl-carrier protein + Adenosine 3',5'-bisphosphate. CoA + Apo-[acyl-carrier protein] <=> Adenosine 3',5'-bisphosphate + Acyl-carrier protein (R01625, EC 2.7.8.7). Catalysed by enterobactin synthetase component D / holo-[acyl-carrier protein] synthase: JV59_16890, JV59_30585.
Acyl-carrier protein => Pantetheine 4'-phosphate + Apo-[acyl-carrier protein]. Acyl-carrier protein + H2O <=> Pantetheine 4'-phosphate + Apo-[acyl-carrier protein] (R01623, EC 3.1.4.14). Catalysed by acyl carrier protein phosphodiesterase: JV59_18795.
Pyruvate => (S)-2-Acetolactate. (S)-2-Acetolactate + CO2 <=> 2 Pyruvate (R00226, EC 2.2.1.6). Catalysed by acetolactate synthase I/II/III large subunit: JV59_16530, JV59_39150; acetolactate synthase I/III small subunit: ilvH (JV59_37055).

The pathway described above: Pantothenate and CoA biosynthesis - Vibrio coralliilyticus OCN014
KEGG pathway vct00770
Class: Metabolism > Metabolism of cofactors and vitamins

Modules complete in this genome:
Valine/isoleucine biosynthesis, pyruvate => valine / 2-oxobutanoate => isoleucine (M00019)
Coenzyme A biosynthesis, pantothenate => CoA (M00120)
